Flavonoid, isoflavonoid, and polyphenol metabolism in Bacillus cereus AH676
Subsystem of AGORA2 Bacillus cereus AH676, a genome-scale metabolic model of Bacillus cereus AH676, version 2.01. It holds 38 reactions and 25 genes.

1. S-Adenosyl-L-methionine:Anhalonidine O-methyltransferase (AHDNMT)
   Anhalonidine + S-Adenosyl-L-methionine <-> S-Adenosyl-L-homocysteine + Anhalonine + proton  (cytosol)
   Genes: WP_000444381.1 or BCERE0027_RS05880

2. S-adenosyl-L-methionine:aklanonate O-methyltransferase (AKMT)
   Aklanonic acid + S-Adenosyl-L-methionine <-> S-Adenosyl-L-homocysteine + Aklanonic acid methyl ester  (cytosol)
   Genes: WP_000444381.1 or BCERE0027_RS05880

3. S-Adenosyl-L-methionine:zymosterol C-methyltransferase (AMZMT)
   S-Adenosyl-L-methionine + zymosterol <-> S-Adenosyl-L-homocysteine + Fecosterol + proton  (cytosol)
   Genes: BCERE0027_RS10370 or WP_000679609.1

4. S-Adenosyl-L-methionine: Cycloartenol Methyltransferase (CARTNLMT)
   S-Adenosyl-L-methionine + Cycloartenol <-> 24-Methylenecycloartanol + S-Adenosyl-L-homocysteine + proton  (cytosol)
   Genes: WP_000679609.1 or BCERE0027_RS10370

5. S-Adenosyl-L-methionine:D-cathine N-methyltransferase (CTHNMT)
   S-Adenosyl-L-methionine + Cathine <-> S-Adenosyl-L-homocysteine + proton + (+)-Pseudoephedrine  (cytosol)
   Genes: WP_000444381.1 or BCERE0027_RS05880

6. S-adenosyl-L-methionine:4-demethylpremithramycinone O-methyltransferase (DMPTCNMT)
   4-Demethylpremithramycinone + S-Adenosyl-L-methionine <-> S-Adenosyl-L-homocysteine + proton + Premithramycinone  (cytosol)
   Genes: BCERE0027_RS05880 or WP_000444381.1

7. S-adenosyl-L-methionine:demethylspheroidene O-methyltransferase (DMSDMT)
   S-Adenosyl-L-methionine + Hydroxyspirilloxanthin <-> S-Adenosyl-L-homocysteine + proton + Spirilloxanthin  (cytosol)
   Genes: BCERE0027_RS05880 or WP_000444381.1

8. S-adenosyl-L-methionine:demethylspheroidene O-methyltransferase (DMSDNMT)
   3,4-Dehydrorhodopin + S-Adenosyl-L-methionine <-> S-Adenosyl-L-homocysteine + Anhydrorhodovibrin + proton  (cytosol)
   Genes: BCERE0027_RS05880 or WP_000444381.1

9. S-adenosyl-L-methionine:demethylspheroidene O-methyltransferase (DMSPDMT)
   S-Adenosyl-L-methionine + Demethylspheroidene <-> S-Adenosyl-L-homocysteine + proton + Spheroidene  (cytosol)
   Genes: WP_000444381.1 or BCERE0027_RS05880

10. S-adenosyl-L-methionine:demethylspheroidene O-methyltransferase (DMSPDNMT)
   3,4-Dihydrorhodovibrin + S-Adenosyl-L-methionine <-> S-Adenosyl-L-homocysteine + proton + 3,4,3,4-Tetrahydrospirilloxanthin  (cytosol)
   Genes: WP_000444381.1 or BCERE0027_RS05880

11. S-adenosyl-L-methionine:demethylspheroidene O-methyltransferase (DMTHSMT)
   S-Adenosyl-L-methionine + Rhodopin <-> 3,4-Dihydroanhydrorhodovibrin + S-Adenosyl-L-homocysteine + proton  (cytosol)
   Genes: BCERE0027_RS05880 or WP_000444381.1

12. S-Adenosyl-L-methionine: Floramultine O-methyltransferase (FMLTNMT)
   S-Adenosyl-L-methionine + Floramultine <-> S-Adenosyl-L-homocysteine + proton + Kreysigine  (cytosol)
   Genes: BCERE0027_RS05880 or WP_000444381.1

13. S-Adenosyl-L-methionine: 2-Hexaprenyl-6-methoxy-1,4-benzoquinone methyltransferase (HMBQMT)
   2-Hexaprenyl-6-methoxy-1,4-benzoquinone + S-Adenosyl-L-methionine <-> 2-Hexaprenyl-3-methyl-6-methoxy-1,4-benzoquinone + S-Adenosyl-L-homocysteine + proton  (cytosol)
   Genes: WP_000444381.1 or BCERE0027_RS05880

14. S-Adenosyl-L-methionine: 2-Hexaprenyl-6-hydroxyphenol methyltransferase (HPHPMT)
   2-Hexaprenyl-6-hydroxyphenol + S-Adenosyl-L-methionine <-> 2-Hexaprenyl-6-methoxyphenol + S-Adenosyl-L-homocysteine + proton  (cytosol)
   Genes: BCERE0027_RS05880 or WP_000444381.1

15. S-Adenosyl-L-methionine:Isoandrocymbine O-methyltransferase (IACBNMT)
   S-Adenosyl-L-methionine + Isoandrocymbine <-> S-Adenosyl-L-homocysteine + proton + O-Methylandrocymbine  (cytosol)
   Genes: WP_000444381.1 or BCERE0027_RS05880

16. S-adenosyl-L-methionine:juvenile hormone III acid O-methyltransferase (JHIIIMT)
   S-Adenosyl-L-methionine + Juvenile hormone III acid <-> S-Adenosyl-L-homocysteine + Juvenile hormone III  (cytosol)
   Genes: WP_000444381.1 or BCERE0027_RS05880

17. S-adenosyl-L-methionine:2-methyl-6-phytyl-1,4-benzoquinol C3-methyltransferase (MBQMT)
   2-Methyl-6-phytylquinol + S-Adenosyl-L-methionine <-> 2,3-Dimethyl-5-phytylquinol + S-Adenosyl-L-homocysteine + proton  (cytosol)
   Genes: WP_000444381.1 or BCERE0027_RS05880

18. S-adenosyl-L-methionine:16-methoxy-2,3-dihydro-3-hydroxytabersonine N-methyltransferase (MDHHTMT)
   16-Methoxy-2,3-dihydro-3-hydroxytabersonine + S-Adenosyl-L-methionine <-> S-Adenosyl-L-homocysteine + Deacetoxyvindoline + proton  (cytosol)
   Genes: BCERE0027_RS07505 or WP_000851108.1

19. S-Adenosyl-L-methionine:norephedrine N-methyltransferase (NEDNMT)
   S-Adenosyl-L-methionine + Norephedrine <-> S-Adenosyl-L-homocysteine + Ephedrine + proton  (cytosol)
   Genes: BCERE0027_RS05880 or WP_000444381.1

20. S-adenosyl-L-methionine:nogalonic-acid O-methyltransferase (NGNTMT)
   S-Adenosyl-L-methionine + Nogalonic acid <-> S-Adenosyl-L-homocysteine + Nogalonic acid methyl ester  (cytosol)
   Genes: WP_000444381.1 or BCERE0027_RS05880

21. S-Adenosyl-L-methionine:5,7,4-trihydroxyflavone 4-O-methyltransferase (SMTHFMT)
   S-Adenosyl-L-methionine + Apigenin <-> Acacetin + S-Adenosyl-L-homocysteine + proton  (cytosol)
   Genes: BCERE0027_RS15570

22. 2,7-dihydroxy-4-methoxyisoflavanone hydro-lyase (DHMISHL)
   2,7-Dihydroxy-4-methoxyisoflavanone <-> Formononetin + Water  (cytosol)
   Genes: WP_000811341.1

23. Deoxylimonate A-ring-lactonohydrolase (DOLH)
   Deoxylimonate + Water <-> Deoxylimononic acid D-ring-lactone + proton  (cytosol)
   Genes: BCERE0027_RS22355 or BCERE0027_RS08810

24. Gamma-Coniceine reductase (GCNCNR)
   gamma-Coniceine + Nicotinamide adenine dinucleotide phosphate - reduced <-> Coniine + Nicotinamide adenine dinucleotide phosphate  (cytosol)
   Genes: WP_000259555.1

25. hydroxycinnamoyl-CoA:anthocyanidin 3,5-diglucoside 5-O-glucoside-6-O-hydroxycinnamoyltransferase (HCCOAHCLT)
   Caffeoyl-CoA + Pelargonidin 3,5-di-beta-D-glucoside <-> Coenzyme A + proton + Pelargonidin 3-glucoside 5-caffeoylglucoside  (cytosol)
   Genes: BCERE0027_RS00315

26. hydroxycinnamoyl-CoA:anthocyanidin 3,5-diglucoside 5-O-glucoside-6-O-hydroxycinnamoyltransferase (HCCOAHCMLT)
   Caffeoyl-CoA + Delphinidin 3,5-diglucoside <-> Coenzyme A + Delphinidin 3-glucoside 5-caffoyl-glucoside + proton  (cytosol)
   Genes: BCERE0027_RS00315

27. hydroxycinnamoyl-CoA:anthocyanidin 3,5-diglucoside 5-O-glucoside-6-O-hydroxycinnamoyltransferase (HCCOAHCT)
   4-coumaroyl-CoA(4-) + Pelargonidin 3,5-di-beta-D-glucoside <-> Pelargonidin 3-O-beta-D-glucoside 5-O-(6-coumaroyl-beta-D-glucoside) + Coenzyme A  (cytosol)
   Genes: BCERE0027_RS00315

28. hydroxycinnamoyl-CoA:anthocyanidin 3,5-diglucoside 5-O-glucoside-6-O-hydroxycinnamoyltransferase (HCLCOAHCT)
   4-coumaroyl-CoA(4-) + Delphinidin 3,5-diglucoside <-> Delphinidin 3-O-beta-D-glucoside 5-O-(6-coumaroyl-beta-D-glucoside) + Coenzyme A  (cytosol)
   Genes: BCERE0027_RS00315

29. hydroxycinnamoyl-CoA:anthocyanidin 3,5-diglucoside 5-O-glucoside-6-O-hydroxycinnamoyltransferase (HCMLCOAHCLT)
   Caffeoyl-CoA + Cyanin <-> Cyanidin 3-glucoside 5-caffeoylglucoside + Coenzyme A + proton  (cytosol)
   Genes: BCERE0027_RS00315

30. hydroxycinnamoyl-CoA:anthocyanidin 3,5-diglucoside 5-O-glucoside-6-O-hydroxycinnamoyltransferase (HCMLCOAHCT)
   4-coumaroyl-CoA(4-) + Cyanin <-> Cyanidin 3-O-beta-D-glucoside 5-O-(6-coumaroyl-beta-D-glucoside) + Coenzyme A  (cytosol)
   Genes: BCERE0027_RS00315

31. 2-hydroxy-2,3-dihydrogenistein hydro-lyase (genistein-forming) (HDHGHL)
   2-Hydroxy-2,3-dihydrogenistein <-> Genistein + Water  (cytosol)
   Genes: WP_000811341.1

32. Kievitone-hydrate hydro-lyase (KVTNHHL)
   Kievitone hydrate <-> Water + Kievitone  (cytosol)
   Genes: BCERE0027_RS16630

33. (R)-mandelate:NAD+ 2-oxidoreductase (MNDLTOR)
   Nicotinamide adenine dinucleotide + (R)-Mandelate <-> Benzoylformate + proton + Nicotinamide adenine dinucleotide - reduced  (cytosol)
   Genes: BCERE0027_RS11240 or WP_000414846.1 or BCERE0027_RS18120 or WP_000591715.1

34. (R)-(+)-Citronellal:NAD+ Oxidoreductase (RCTRNLOR)
   Water + Nicotinamide adenine dinucleotide + (R)-(+)-Citronellal <-> Citronellate + 2 proton + Nicotinamide adenine dinucleotide - reduced  (cytosol)
   Genes: WP_000591715.1 or BCERE0027_RS18120 or WP_000414846.1 or BCERE0027_RS11240

35. (S)-(-)-Citronellal:NAD+ Oxidoreductase (SCTRNLOR)
   Water + Nicotinamide adenine dinucleotide + (S)-3,7-Dimethyloct-6-enal <-> Citronellate + 2 proton + Nicotinamide adenine dinucleotide - reduced  (cytosol)
   Genes: BCERE0027_RS11240 or WP_000414846.1 or BCERE0027_RS18120 or WP_000591715.1

36. 2,7,4-trihydroxyisoflavanone hydro-lyase (daidzein-forming) (THIFHL)
   2,7,4-Trihydroxyisoflavanone <-> Daidzein + Water  (cytosol)
   Genes: WP_000811341.1

37. violaxanthin-neoxanthin isomerase (epoxide-opening) (VXNTHNNI)
   Violaxanthin <-> Neoxanthin  (cytosol)
   Genes: WP_001166435.1 or WP_000957214.1 or WP_000208261.1 or WP_001042045.1 or WP_000720175.1 or BCERE0027_RS11520 or WP_000109176.1 or WP_000134946.1

38. violaxanthin-neoxanthin isomerase (epoxide-opening) (VXTHNNXI)
   9-cis-Neoxanthin <-> 9-cis-Violaxanthin  (cytosol)
   Genes: WP_000720175.1 or BCERE0027_RS11520 or WP_000109176.1 or WP_000134946.1 or WP_000208261.1 or WP_001042045.1 or WP_001166435.1 or WP_000957214.1

Genes: WP_000444381.1, BCERE0027_RS05880, BCERE0027_RS10370, WP_000679609.1, WP_000811341.1, BCERE0027_RS22355, BCERE0027_RS08810, WP_000259555.1, BCERE0027_RS00315, BCERE0027_RS16630, BCERE0027_RS07505, WP_000851108.1, BCERE0027_RS11240, WP_000414846.1, BCERE0027_RS18120, WP_000591715.1, BCERE0027_RS15570, WP_001166435.1, WP_000957214.1, WP_000208261.1, WP_001042045.1, WP_000720175.1, BCERE0027_RS11520, WP_000109176.1, WP_000134946.1